Cardiolipin Biosynthesis CL(16:1(8Z)/18:2(9Z,12Z)/18:2(9Z,12Z)/16:0) (SMP0640165)

Organism: Rattus norvegicus
Category: Metabolite Pathway / Metabolic
Propagated by homology from SMP0209318

Description:
Cardiolipin (CL) is an important component of the inner mitochondrial membrane where it constitutes about 20% of the total lipid composition. It is essential for the optimal function of numerous enzymes that are involved in mitochondrial energy metabolism (Wikipedia). Cardiolipin biosynthesis occurs mainly in the mitochondria, but there also exists an alternative synthesis route for CDP-diacylglycerol that takes place in the endoplasmic reticulum. This second route may supplement this pathway. All membrane-localized enzymes are coloured dark green in the image. First, dihydroxyacetone phosphate (or glycerone phosphate) from glycolysis is used by the cytosolic enzyme glycerol-3-phosphate dehydrogenase [NAD(+)] to synthesize sn-glycerol 3-phosphate. Second, the mitochondrial outer membrane enzyme glycerol-3-phosphate acyltransferase esterifies an acyl-group to the sn-1 position of sn-glycerol 3-phosphate to form 1-acyl-sn-glycerol 3-phosphate (lysophosphatidic acid or LPA). Third, the enzyme 1-acyl-sn-glycerol-3-phosphate acyltransferase converts LPA into phosphatidic acid (PA or 1,2-diacyl-sn-glycerol 3-phosphate) by esterifying an acyl-group to the sn-2 position of the glycerol backbone. PA is then transferred to the inner mitochondrial membrane to continue cardiolipin synthesis. Fourth, magnesium-dependent phosphatidate cytidylyltransferase catalyzes the conversion of PA into CDP-diacylglycerol. Fifth, CDP-diacylglycerol--glycerol-3-phosphate 3-phosphatidyltransferase synthesizes phosphatidylglycerophosphate (PGP). Sixth, phosphatidylglycerophosphatase and protein-tyrosine phosphatase dephosphorylates PGP to form phosphatidylglycerol (PG). Last, cardiolipin synthase catalyzes the synthesis of cardiolipin by transferring a phosphatidyl group from a second CDP-diacylglycerol to PG. It requires a divalent metal cation cofactor.

References:
PMID 15057822, PMID 22673903